Porphyrin and chlorophyll metabolism in Clostridium thermopalmarium
Subsystem of 179628.0 (lanl/friendlyNets), a genome-scale metabolic model of Clostridium thermopalmarium. It holds 18 reactions and 11 genes.
The model file names no subsystems; reactions are grouped by the subsystem or pathway that their identifiers have in BiGG, VMH, KEGG or MetaCyc, so a group may be only a fragment of its pathway.

- Cob(I)yrinate diamide + ATP + H+ -> Triphosphate + Adenosyl cobyrinate diamide in the cytosol. ATP:cob(I)yrinic acid-a,c-diamide Cobeta-adenosyltransferase (EC 2.5.1.17), encoded by WP_061857854.1.
- 2 5-Aminolevulinate -> 2 H2O + H+ + Porphobilinogen in the cytosol. 5-aminolevulinate hydro-lyase (adding 5-aminolevulinate and cyclizing; porphobilinogen-forming) (EC 4.2.1.24), encoded by WP_061859090.1.
- 4 Porphobilinogen + H2O -> Hydroxymethylbilane + 4 NH3 in the cytosol. porphobilinogen:(4-[2-carboxyethyl]-3-[carboxymethyl]pyrrol-2-yl)methyltransferase (hydrolysing) (EC 2.5.1.61, 4.3.1.8), encoded by WP_061859068.1.
- Hydroxymethylbilane <-> UroporphyrinogenIII + H2O in the cytosol. Hydroxymethylbilane hydro-lyase(cyclizing) (EC 4.2.1.75), encoded by WP_061859067.1.
- Precorrin 2 + NAD <-> Sirohydrochlorin + NADH + 2 H+ in the cytosol. S-Adenosyl-L-methionine:uroporphyrin-III C-methyltransferase (EC 1.3.1.76), encoded by WP_061859069.1.
- Siroheme + 2 H+ <-> Fe2+ + Sirohydrochlorin in the cytosol. S-Adenosyl-L-methionine:uroporphyrin-III C-methyltransferase (EC 4.99.1.4), encoded by WP_061859069.1.
- 5-Aminolevulinate <-> L-Glutamate1-semialdehyde in the cytosol. (S)-4-Amino-5-oxopentanoate 4,5-aminomutase (EC 5.4.3.8), encoded by WP_061859066.1.
- NADPH + H+ + L-Glutamyl-tRNA-Glu <-> NADP + L-Glutamate1-semialdehyde + tRNA-Glu in the cytosol. L-glutamate-semialdehyde: NADP+ oxidoreductase(L-glutamyl-tRNA(Glu)-forming) (EC 1.2.1.70), encoded by WP_061859070.1.
- tRNA-Glu + ATP + L-Glutamate -> L-Glutamyl-tRNA-Glu + PPi + AMP + H+ in the cytosol. L-Glutamate:tRNA(Glu) ligase (AMP-forming) (EC 6.1.1.17, 6.1.1.24), encoded by WP_061857239.1 or WP_061857239.1.
- Cobinamide + ATP + H+ -> Triphosphate + Adenosyl cobinamide in the cytosol. ATP:cobinamide Cobeta-adenosyltransferase (EC 2.5.1.17), encoded by WP_061857854.1.
- Adenosyl cobinamide + ATP -> Adenosyl cobinamide phosphate + ADP + H+ in the cytosol. Adenosyl cobinamide kinase (EC 2.7.1.156), encoded by WP_061859079.1.
- GTP + Adenosyl cobinamide phosphate -> Adenosylcobinamide-GDP + PPi + H+ in the cytosol. Adenosyl cobinamide phosphate guanyltransferase (EC 2.7.7.62), encoded by WP_061859079.1.
- alpha-Ribazole + Adenosylcobinamide-GDP <-> Calomide + H+ + GMP in the cytosol. Adenosylcobalamin 5'-phosphate synthase (EC 2.7.8.26), encoded by WP_061859078.1.
- GTP + Adenosyl cobinamide -> GDP + H+ + Adenosyl cobinamide phosphate in the cytosol. rxn04413 (EC 2.7.1.156), encoded by WP_061859079.1.
- ATP + Cbl -> Calomide + Triphosphate in the cytosol. ATP:cob(I)alamin Co-beta-adenosyltransferase (EC 2.5.1.17), encoded by WP_061857854.1.
- Dimethylbenzimidazole + Nicotinate ribonucleotide <-> alpha-Ribazole 5'-phosphate + H+ + Niacin in the cytosol. Nicotinate-nucleotide:dimethylbenzimidazole phospho-D-ribosyltransferase (EC 2.4.2.21), encoded by WP_061859080.1.
- H2O + alpha-Ribazole 5'-phosphate -> Phosphate + alpha-Ribazole in the cytosol. alpha-ribazole 5-phosphate phosphatase (EC 3.1.3.73), no gene assigned.
- 7(1)-Hydroxychlorophyll a + NADP -> Chlorophyll b + NADPH + H+ in the cytosol. 7(1)-hydroxychlorophyll-a:NADP+ oxidoreductase (EC 1.1.1.294), no gene assigned.

Genes: WP_061859068.1, WP_061859067.1, WP_061857854.1, WP_061857239.1, WP_061859090.1, WP_061859069.1, WP_061859079.1, WP_061859066.1, WP_061859078.1, WP_061859080.1, WP_061859070.1